De Novo Triacylglycerol Biosynthesis TG(14:1(9Z)/14:1(9Z)/20:1(11Z)) (SMP0088362, PW089381)

Organism: Rattus norvegicus
Category: Metabolic

Reactions and transport
1. NADH + Dihydroxyacetone phosphate + Hydrogen Ion => NAD + Glycerol 3-phosphate; catalysed by Glycerol-3-phosphate dehydrogenase [NAD(+)], cytoplasmic (Gpd1l)
2. Myristoleoyl-CoA + Glycerol 3-phosphate => Coenzyme A + LPA(14:1(9Z)/0:0); catalysed by Glycerol-3-phosphate acyltransferase 2, mitochondrial (Gpat2)
3. Transport: LPA(14:1(9Z)/0:0) [Mitochondrial Outer Membrane] => LPA(14:1(9Z)/0:0) [Endoplasmic Reticulum Membrane]
4. Myristoleoyl-CoA + LPA(14:1(9Z)/0:0) => Coenzyme A + PA(14:1(9Z)/14:1(9Z)); catalysed by 1-acylglycerol-3-phosphate O-acyltransferase 1
5. Water + PA(14:1(9Z)/14:1(9Z)) => DG(14:1(9Z)/14:1(9Z)/0:0) + Phosphate; catalysed by Lipin 2
6. Gondoyl-CoA + DG(14:1(9Z)/14:1(9Z)/0:0) => Coenzyme A + TG(14:1(9Z)/14:1(9Z)/20:1(11Z)); catalysed by Diacylglycerol O-acyltransferase (Dgat1)

Linked pathways
Glycolysis via Dihydroxyacetone phosphate

Proteins
Glycerol-3-phosphate dehydrogenase [NAD(+)] (Gpd1l, D3ZAP9); Glycerol-3-phosphate acyltransferase 2, mitochondrial (Gpat2, D3ZI76); 1-acylglycerol-3-phosphate O-acyltransferase 1; Lipin 2; Diacylglycerol O-acyltransferase 1 (Dgat1, Q9ERM3)

Metabolites
Coenzyme A; DG(14:1(9Z)/14:1(9Z)/0:0); Dihydroxyacetone phosphate; Glycerol 3-phosphate; Gondoyl-CoA; Hydrogen Ion; LPA(14:1(9Z)/0:0); Myristoleoyl-CoA; NAD; NADH; PA(14:1(9Z)/14:1(9Z)); Phosphate; TG(14:1(9Z)/14:1(9Z)/20:1(11Z)); Water

Description
A triglyceride (TG, triacylglycerol, TAG, or triacylglyceride) is an ester derived from glycerol and three fatty acids. Triglycerides are the main constituents of body fat in humans and other animals, as well as vegetable fat. They are also present in the blood to enable the bidirectional transference of adipose fat and blood glucose from the liver, and are a major component of human skin oils (Wikipedia). De novo biosynthesis of triglycerides is also known as the phosphatidic acid pathway, and it is mainly associated with the liver and adipose tissue. All membrane-localized enzymes are coloured dark green in the image. First, dihydroxyacetone phosphate (or glycerone phosphate) from glycolysis is used by the cytosolic enzyme glycerol-3-phosphate dehydrogenase [NAD(+)] to synthesize sn-glycerol 3-phosphate. Second, the mitochondrial outer membrane enzyme glycerol-3-phosphate acyltransferase esterifies an acyl-group to the sn-1 position of sn-glycerol 3-phosphate to form 1-acyl-sn-glycerol 3-phosphate (lysophosphatidic acid or LPA). The next three steps are localized to the endoplasmic reticulum membrane. The enzyme 1-acyl-sn-glycerol-3-phosphate acyltransferase converts LPA into phosphatidic acid (1,2-diacyl-sn-glycerol 3-phosphate) by esterifying an acyl-group to the sn-2 position of the glycerol backbone. Next, magnesium-dependent phosphatidate phosphatase catalyzes the conversion of phosphatidic acid into diacylglycerol. Last, the enzyme diacylglycerol O-acyltransferase synthesizes triacylglycerol from diacylglycerol and a fatty acyl-CoA.